AGORA2 Klebsiella pneumoniae subsp pneumoniae HS11286: Methane metabolism
Organism: Klebsiella pneumoniae subsp pneumoniae HS11286
6 reactions and 5 genes.
Reactions are grouped by the subsystem they have in other AGORA2 strains.

1. 6-phospho-3-hexuloisomerase, EC 5.3.1.27
   D-arabino-6-Phospho-hex-3-ulose ⇌ D-Fructose 6-phosphate  (cytoplasm)
   Genes: KPHS_50880 or KPHS_05660 or KPHS_50880 or KPHS_05660
   MetaNetX MNXR85335

2. aldehyde dehydrogenase (formaldehyde, NAD), EC 1.2.1.46
   formaldehyde + H2O + NAD+ → Formate + 2 H+ + NADH  (cytoplasm)

3. alpha,beta-Dihydroxyethyl-TPP:formaldehyde glycolaldehydetransferase
   alpha,beta-Dihydroxyethyl-ThDP + formaldehyde ⇌ glycerone + H+ + Thiamine diphosphate  (cytoplasm)
   Genes: KPHS_11120

4. D-Xylulose-5-phosphate:formaldehyde glycolaldehydetransferase
   formaldehyde + D-xylulose 5-phosphate(2-) ⇌ glycerone + Glyceraldehyde 3-phosphate  (cytoplasm)
   Genes: KPHS_11120

5. formaldehyde dehydrogenase, EC 1.1.1, 1.1.1.284
   hydroxymethylglutathione + NAD+ ⇌ S-formylglutathionate(1-) + H+ + NADH  (cytoplasm)
   Genes: KPHS_29300 or KPHS_p200350
   MetaNetX MNXR2062

6. S-(hydroxymethyl)glutathione:NADP+ oxidoreductase, EC 1.1.1.284
   S-(hydroxymethyl)glutathione(1-) + NADP+ ⇌ S-formylglutathionate(1-) + H+ + NADPH  (cytoplasm)
   Genes: KPHS_29300 or KPHS_p200350
   MetaNetX MNXR8605

Genes: KPHS_50880, KPHS_05660, KPHS_11120, KPHS_29300, KPHS_p200350